638302.3 (emmamglass/ProbioticsAndWomensHealth): Tryptophan metabolism
Organism: Centipeda flueggei ATCC 43531
8 reactions and 5 genes.
The model file names no subsystems; reactions are grouped by the subsystem or pathway that their identifiers have in BiGG, VMH, KEGG or MetaCyc, so a group may be only a fragment of its pathway.
Gene identifiers with a prefix, such as ctm:Cabther_A0369, appear to be sequence matches in KEGG and can belong to other species.

- o-Aminomuconate + H2O → 4-Oxalocrotonate + NH3 in the cytosol. 2-Aminomuconate Aminohydrolase (EC 3.5.99.5), encoded by ctm:Cabther_A0369.
- Indole-3-acetamide + H2O → Indoleacetate + NH3 in the cytosol. Indole Acetamide Hydrolase (EC 3.5.1.4), encoded by cad:Curi_c17470 or lagg:B0E33_10030.
- 5-Hydroxy-N-formylkynurenine + H2O ⇌ 5-Hydroxykynurenine + Formate + H+ in the cytosol. Aryl-formylamine amidohydrolase (EC 3.5.1.9), encoded by smu:SMU_1172c.
- N-Formylkynurenine + H2O ⇌ L-Kynurenine + Formate + H+ in the cytosol. Arylformamidase (EC 3.5.1.9), encoded by smu:SMU_1172c.
- Formylanthranilate + H2O ⇌ Formate + H+ + Anthranilate in the cytosol. N-Formylanthranilate amidohydrolase (EC 3.5.1.9), encoded by smu:SMU_1172c.
- L-Kynurenine + H2O → L-Alanine + H+ + Anthranilate in the cytosol. L-Kynurenine hydrolase (EC 3.7.1.3), no gene assigned.
- 2 3-Hydroxyanthranilate + 4 O2 → 2 O2- + Cinnavalininate + 2 H2O2 + 2 H+ in the cytosol. Hydorogen-peroxide:hydrogen-peroxide oxidoreductase (EC 1.11.1.21, 1.11.1.6), encoded by rsa:RSal33209_0845.
- O2 + L-Tryptophan → N-Formylkynurenine in the cytosol. L-tryptophan:oxygen 2,3-oxidoreductase (decyclizing) (EC 1.13.11.11, 1.13.11.52), no gene assigned.